De Novo Triacylglycerol Biosynthesis TG(8:0/13:0/i-22:0) (SMP0106391, PW107432)

Organism: Rattus norvegicus
Category: Metabolic

Reactions:
1. NADH + Dihydroxyacetone phosphate + Hydrogen Ion => NAD + Glycerol 3-phosphate; enzyme: Glycerol-3-phosphate dehydrogenase [NAD(+)], cytoplasmic (Gpd1l)
2. Octanoyl-CoA + Glycerol 3-phosphate => Coenzyme A + LPA(8:0/0:0); enzyme: Glycerol-3-phosphate acyltransferase 2, mitochondrial (Gpat2)
3. Transport: LPA(8:0/0:0) [Mitochondrial Outer Membrane] => LPA(8:0/0:0) [Endoplasmic Reticulum Membrane]
4. LPA(8:0/0:0) + Tridecanoyl-CoA => Coenzyme A + PA(8:0/13:0); enzyme: 1-acylglycerol-3-phosphate O-acyltransferase 1
5. Water + PA(8:0/13:0) => DG(8:0/13:0/0:0) + Phosphate; enzyme: Lipin 2
6. DG(8:0/13:0/0:0) + Isodocosanoyl-CoA => Coenzyme A + TG(8:0/13:0/i-22:0); enzyme: Diacylglycerol O-acyltransferase (Dgat1)

Linked pathways:
Glycolysis via Dihydroxyacetone phosphate

Proteins:
Glycerol-3-phosphate dehydrogenase [NAD(+)] (Gpd1l, D3ZAP9); Glycerol-3-phosphate acyltransferase 2, mitochondrial (Gpat2, D3ZI76); 1-acylglycerol-3-phosphate O-acyltransferase 1; Lipin 2; Diacylglycerol O-acyltransferase 1 (Dgat1, Q9ERM3)

Metabolites:
Coenzyme A; DG(8:0/13:0/0:0); Dihydroxyacetone phosphate; Glycerol 3-phosphate; Hydrogen Ion; Isodocosanoyl-CoA; LPA(8:0/0:0); NAD; NADH; Octanoyl-CoA; PA(8:0/13:0); Phosphate; TG(8:0/13:0/i-22:0); Tridecanoyl-CoA; Water

Summary:
A triglyceride (TG, triacylglycerol, TAG, or triacylglyceride) is an ester derived from glycerol and three fatty acids. Triglycerides are the main constituents of body fat in humans and other animals, as well as vegetable fat. They are also present in the blood to enable the bidirectional transference of adipose fat and blood glucose from the liver, and are a major component of human skin oils (Wikipedia). De novo biosynthesis of triglycerides is also known as the phosphatidic acid pathway, and it is mainly associated with the liver and adipose tissue. All membrane-localized enzymes are coloured dark green in the image. First, dihydroxyacetone phosphate (or glycerone phosphate) from glycolysis is used by the cytosolic enzyme glycerol-3-phosphate dehydrogenase [NAD(+)] to synthesize sn-glycerol 3-phosphate. Second, the mitochondrial outer membrane enzyme glycerol-3-phosphate acyltransferase esterifies an acyl-group to the sn-1 position of sn-glycerol 3-phosphate to form 1-acyl-sn-glycerol 3-phosphate (lysophosphatidic acid or LPA). The next three steps are localized to the endoplasmic reticulum membrane. The enzyme 1-acyl-sn-glycerol-3-phosphate acyltransferase converts LPA into phosphatidic acid (1,2-diacyl-sn-glycerol 3-phosphate) by esterifying an acyl-group to the sn-2 position of the glycerol backbone. Next, magnesium-dependent phosphatidate phosphatase catalyzes the conversion of phosphatidic acid into diacylglycerol. Last, the enzyme diacylglycerol O-acyltransferase synthesizes triacylglycerol from diacylglycerol and a fatty acyl-CoA.